Pathway: ABC transporters - Vibrio cholerae O27 10432-62
KEGG pathway vcz02010
Organism: Vibrio cholerae O27 10432-62 (Prokaryotes > Bacteria > other Gammaproteobacteria > Vibrio)
Projected from a reference pathway through KEGG orthologs, so not all of it need apply to this organism.
Class: Environmental Information Processing > Membrane transport

The ATP-binding cassette (ABC) transporters form one of the largest known protein families, and are widespread in bacteria, archaea, and eukaryotes. They couple ATP hydrolysis to active transport of a wide variety of substrates such as ions, sugars, lipids, sterols, peptides, proteins, and drugs. The structure of a prokaryotic ABC transporter usually consists of three components; typically two integral membrane proteins each having six transmembrane segments, two peripheral proteins that bind and hydrolyze ATP, and a periplasmic (or lipoprotein) substrate-binding protein. Many of the genes for the three components form operons as in fact observed in many bacterial and archaeal genomes. On the other hand, in a typical eukaryotic ABC transporter, the membrane spanning protein and the ATP-binding protein are fused, forming a multi-domain protein with the membrane-spanning domain (MSD) and the nucleotide-binding domain (NBD).

Interactions and regulation (reference wiring, genes placed by orthology)
Sulfate/Thiosulfate is linked to the complex of cysA + cysW + cysT + VAB027_3311 [cysP] (relation type not given).
Orthophosphate is linked to the complex of pstB + pstA + pstC/VAB027_1385 [pstC] + pstS/VAB027_376 [pstS] (relation type not given).
Tungstate is linked to the complex of VAB027_2171 [tupC] + VAB027_2170 [tupB] + VAB027_2169 [tupA] (relation type not given).
L-Arginine is linked to the complex of VAB027_417 [artP] + VAB027_419 [artQ] + VAB027_420 [artM] + VAB027_418 [artI] (relation type not given).
Spermidine/Putrescine is linked to the complex of VAB027_2101 [potA] + VAB027_2100 [potB] + VAB027_2099 [potC] + VAB027_2097 [potD] group (VAB027_2097 [potD], VAB027_2098 [potD], VAB027_3130 [potD], VAB027_1021 [potD]) (relation type not given).
Thiamine is linked to the complex of thiQ + thiP + thiB (relation type not given).
Fe3+ is linked to the complex of VAB027_3238 [afuC]/VAB027_563 [afuC] + VAB027_3239 [afuB]/VAB027_564 [afuB] + VAB027_3240 [afuA]/VAB027_561 [afuA] (relation type not given).
Molybdate is linked to the complex of modC + modB + modA (relation type not given).
L-Amino acid is linked to the complex of VAB027_2035 [aapP] + VAB027_2036 [aapM] + VAB027_2037 [aapQ] + VAB027_2038 [aapJ] (relation type not given).
Lipoprotein is linked to the complex of lolD + lolE/VAB027_2528 [lolC_E_F] (relation type not given).
L-Arginine/L-Ornithine is linked to the complex of VAB027_2507 [aotP] + VAB027_2505 [aotQ] + VAB027_2504 [aotM] + VAB027_2506 [aotJ] (relation type not given).
S-Methyl-L-cysteine is linked to the complex of VAB027_3763 [yxeO] + VAB027_3764 [yxeN] + VAB027_3765 [yxeM] (relation type not given).
Lipopolysaccharide is linked to the complex of lptB + lptG + lptF (relation type not given).
Heme is linked to the complex of ccmA + ccmB + ccmC (relation type not given).
Maltose/Maltodextrin is linked to the complex of VAB027_1177 [malK] + VAB027_1180 [malG] + VAB027_1179 [malF] + VAB027_1178 [malE] (relation type not given).
Galactose oligosaccharide/Cyclomaltodextrin/Maltodextrin is linked to VAB027_1177 [malK] (relation type not given).
Melibiose/Raffinose/Isomaltotriose is linked to VAB027_1098 [msmE] (relation type not given).
Mannitol/D-Sorbitol is linked to VAB027_1177 [malK] (relation type not given).
D-Methionine is linked to the complex of metN + VAB027_1542 [metI] + VAB027_1541 [metQ] (relation type not given).
Oligopeptide is linked to the complex of nikE/VAB027_1776 [oppF] + VAB027_1775 [oppD] + VAB027_1774 [oppC] + VAB027_1773 [oppB] + VAB027_1772 [oppA] (relation type not given).
alpha,alpha-Trehalose/Maltose is linked to VAB027_1177 [malK] (relation type not given).
Phospholipid is linked to the complex of VAB027_1344 [mlaF] + VAB027_1345 [mlaE] + VAB027_1347 [mlaC] + mlaD + VAB027_1348 [mlaB] (relation type not given).
Vitamin B12 is linked to the complex of VAB027_1922 [btuD] + VAB027_1921 [btuC] + VAB027_3010 [btuF] (relation type not given).
Coelichelin/Fe-enterobactin is linked to the complex of VAB027_1432 [fepB] + VAB027_1433 [fepD] + VAB027_1435 [fepC] + VAB027_1434 [fepG] (relation type not given).
Fe(III)hydroxamate is linked to the complex of VAB027_3668 [fhuD] + VAB027_3667 [fhuB] + VAB027_3669 [fhuC] (relation type not given).
Zinc cation is linked to the complex of VAB027_2718 [znuC] + VAB027_2719 [znuB] + VAB027_2717 [znuA] (relation type not given).
Methyl beta-D-galactoside is linked to the complex of VAB027_2001 [mglA] + VAB027_2002 [mglC] + VAB027_2000 [mglB] (relation type not given).
AI-2/D-Ribose/D-Xylose is linked to the complex of ccmA + VAB027_902 [rbsC] + VAB027_901 [rbsB] (relation type not given).
sn-Glycerol 3-phosphate is linked to the complex of VAB027_2195 [ugpC] + VAB027_2194 [ugpE] + VAB027_2193 [ugpA] + VAB027_2192 [ugpB] (relation type not given).

Genes
VAB027_3311: sulfate ABC transporter, sulfate-binding family protein [K02048]
cysT (VAB027_3310): sulfate ABC transporter, permease protein CysT [K02046]
cysW (VAB027_3309): sulfate ABC transporter, permease protein CysW [K02047]
cysA (VAB027_3308): sulfate ABC transporter, ATP-binding family protein [K02045; EC 7.3.2.3]
VAB027_2169: bacterial extracellular solute-binding family protein [K05772]
VAB027_2170: binding--dependent transport system inner membrane component family protein [K05773]
VAB027_2171: ABC transporter family protein [K06857; EC 7.3.2.6]
modA (VAB027_454): molybdate ABC transporter, periplasmic molybdate-binding protein [K02020]
modB (VAB027_455): molybdate ABC transporter, permease protein [K02018]
modC (VAB027_456): molybdate ABC transporter, ATP-binding protein [K02017; EC 7.3.2.5]
VAB027_3240: bacterial extracellular solute-binding family protein [K02012]
VAB027_561: putative 2-aminoethylphosphonate ABC transporter, periplasmic 2-aminoethylphosphonate-binding protein [K02012]
VAB027_3239: binding--dependent transport system inner membrane component family protein [K02011]
VAB027_564: putative 2-aminoethylphosphonate ABC transporter, permease protein [K02011]
VAB027_3238: ABC transporter family protein [K02010; EC 7.2.2.7]
VAB027_563: putative 2-aminoethylphosphonate ABC transporter, ATP-binding protein [K02010; EC 7.2.2.7]
thiB (VAB027_1327): thiamin/thiamine pyrophosphate ABC transporter, thiamin/thiamine pyrophospate-binding protein [K02064]
thiP (VAB027_1328): thiamine/thiamine pyrophosphate ABC transporter, permease protein [K02063]
thiQ (VAB027_1329): thiamine ABC transporter, ATP-binding protein [K02062; EC 7.6.2.15]
VAB027_2097: bacterial extracellular solute-binding family protein [K11069]
VAB027_2098: bacterial extracellular solute-binding family protein [K11069]
VAB027_3130: bacterial extracellular solute-binding family protein [K11069]
VAB027_1021: bacterial extracellular solute-binding family protein [K11069]
VAB027_2099: binding--dependent transport system inner membrane component family protein [K11070]
VAB027_2100: binding--dependent transport system inner membrane component family protein [K11071]
VAB027_2101: polyamine ABC transporter, ATP-binding family protein [K11072; EC 7.6.2.11]
VAB027_1178: bacterial extracellular solute-binding family protein [K10108]
VAB027_1179: binding--dependent transport system inner membrane component family protein [K10109]
VAB027_1180: binding--dependent transport system inner membrane component family protein [K10110]
VAB027_1177: ABC transporter family protein [K10111; EC 7.5.2.-]
VAB027_1098: bacterial extracellular solute-binding family protein [K10117]
VAB027_1347: toluene tolerance, Ttg2 family protein [K07323]
mlaD (VAB027_1346): outer membrane lipid asymmetry maintenance protein MlaD [K02067]
VAB027_1345: ABC transport permease subunit [K02066]
VAB027_1348: STAS domain protein [K07122]
VAB027_1344: ABC transporter family protein [K02065]
VAB027_901: periplasmic binding domain protein [K10439]
VAB027_902: branched-chain amino acid transport system / permease component family protein [K10440]
ccmA (VAB027_903): heme ABC exporter, ATP-binding protein CcmA [K10441; EC 7.5.2.7]
VAB027_904: rbsD / FucU transport family protein [K06726; EC 5.4.99.62]
VAB027_2000: periplasmic binding domain protein [K10540]
VAB027_2002: branched-chain amino acid transport system / permease component family protein [K10541]
VAB027_2001: ABC transporter family protein [K10542; EC 7.5.2.11]
VAB027_2192: bacterial extracellular solute-binding family protein [K05813]
VAB027_2193: binding--dependent transport system inner membrane component family protein [K05814]
VAB027_2194: binding--dependent transport system inner membrane component family protein [K05815]
VAB027_2195: ABC transporter family protein [K05816; EC 7.6.2.10]
pstS (VAB027_1382): phosphate binding family protein [K02040]
VAB027_376: ABC transporter, periplasmic substrate-binding protein [K02040]
pstS (VAB027_956): phosphate binding family protein [K02040]
VAB027_1385: binding--dependent transport system inner membrane component family protein [K02037]
pstC (VAB027_955): phosphate ABC transporter, permease protein PstC [K02037]
pstA (VAB027_1386): phosphate ABC transporter, permease protein PstA [K02038]
pstA (VAB027_954): phosphate ABC transporter, permease protein PstA [K02038]
pstB (VAB027_1387): phosphate ABC transporter, ATP-binding protein [K02036; EC 7.3.2.1]
pstB (VAB027_953): phosphate ABC transporter, ATP-binding protein [K02036; EC 7.3.2.1]
VAB027_418: lysine-arginine-ornithine-binding periplasmic family protein [K09997]
VAB027_420: amino ABC transporter, permease, 3-TM region, His/Glu/Gln/Arg/opine family domain protein [K09998]
VAB027_419: amino ABC transporter, permease, 3-TM region, His/Glu/Gln/Arg/opine family domain protein [K09999]
VAB027_417: ABC transporter family protein [K10000; EC 7.4.2.1]
VAB027_2038: bacterial extracellular solute-binding s, 3 family protein [K09969]
VAB027_2037: amino ABC transporter, permease, 3-TM region, His/Glu/Gln/Arg/opine family domain protein [K09970]
VAB027_2036: amino ABC transporter, permease, 3-TM region, His/Glu/Gln/Arg/opine family domain protein [K09971]
VAB027_2035: ABC transporter family protein [K09972; EC 7.4.2.1]
VAB027_3765: bacterial extracellular solute-binding s, 3 family protein [K16961]
VAB027_3764: amino ABC transporter, permease, 3-TM region, His/Glu/Gln/Arg/opine family domain protein [K16962]
VAB027_3763: ABC transporter family protein [K16963]
VAB027_2506: lysine-arginine-ornithine-binding periplasmic family protein [K10022]
VAB027_2504: amino ABC transporter, permease, 3-TM region, His/Glu/Gln/Arg/opine family domain protein [K10023]
VAB027_2505: amino ABC transporter, permease, 3-TM region, His/Glu/Gln/Arg/opine family domain protein [K10024]
VAB027_2507: ABC transporter family protein [K10025; EC 7.4.2.1]
VAB027_1541: methionine ABC transporter substrate-binding protein [K02073]
VAB027_1542: binding--dependent transport system inner membrane component family protein [K02072]
metN (VAB027_1543): D-methionine ABC transporter, ATP-binding protein [K02071]
VAB027_1772: bacterial extracellular solute-binding s, 5 Middle family protein [K15580]
VAB027_1773: binding--dependent transport system inner membrane component family protein [K15581]
VAB027_1774: binding--dependent transport system inner membrane component family protein [K15582]
nikE (VAB027_1150): nickel import ATP-binding protein NikE [K10823]
VAB027_1775: hypothetical protein [K15583]
VAB027_1776: hypothetical protein [K10823]
VAB027_2329: binding--dependent transport system inner membrane component family protein [K19227]
VAB027_2330: binding--dependent transport system inner membrane component family protein [K19228]
VAB027_2331: hypothetical protein [K19229]
VAB027_2332: ABC transporter family protein [K19230]
VAB027_572: bacterial extracellular solute-binding s, 5 Middle family protein [K13893]
VAB027_573: binding--dependent transport system inner membrane component family protein [K13894]
VAB027_574: binding--dependent transport system inner membrane component family protein [K13895]
nikE (VAB027_575): nickel import ATP-binding protein NikE [K13896]
VAB027_1432: periplasmic binding family protein [K23185]
VAB027_1433: fecCD transport family protein [K23186]
VAB027_1434: fecCD transport family protein [K23187]
VAB027_1435: ABC transporter family protein [K23188; EC 7.2.2.17, 7.2.2.-]
VAB027_3668: periplasmic binding family protein [K23227]
VAB027_3667: fecCD transport family protein [K23228]
VAB027_3669: ABC transporter family protein [K10829; EC 7.2.2.16]
VAB027_3010: periplasmic binding family protein [K06858]
VAB027_1921: fecCD transport family protein [K06073]
VAB027_1922: ABC transporter family protein [K06074; EC 7.6.2.8]
VAB027_2717: periplasmic solute binding family protein [K09815]
VAB027_2719: ABC 3 transport family protein [K09816]
VAB027_2718: ABC transporter family protein [K09817; EC 7.2.2.20]
lolE (VAB027_2526): liporeleasing system, transmembrane protein LolE [K09808]
VAB027_2528: liporeleasing system, transmembrane, LolC/E family protein [K09808]
lolD (VAB027_2527): liporeleasing system, ATP-binding protein [K09810; EC 7.6.2.-]
ccmD (VAB027_2692): heme exporter protein CcmD [K02196]
ccmC (VAB027_2693): heme exporter CcmC family protein [K02195]
ccmB (VAB027_2694): heme exporter protein CcmB [K02194]
ccmA (VAB027_2695): heme ABC exporter, ATP-binding protein CcmA [K02193; EC 7.6.2.5]
lptF (VAB027_1364): LPS export ABC transporter permease LptF [K07091]
lptG (VAB027_1365): LPS export ABC transporter permease LptG [K11720]
lptB (VAB027_1338): LPS export ABC transporter ATP-binding protein [K06861; EC 7.5.2.5]
VAB027_127: ftsX-like permease family protein [K09811]
ftsE (VAB027_126): cell division ATP-binding protein FtsE [K09812]
msbA (VAB027_2523): lipid A export permease/ATP-binding protein MsbA [K11085; EC 7.5.2.6]
VAB027_1131: ABC transporter family protein [K18893]
VAB027_3671: ABC transporter family protein [K18893]
VAB027_1049: type I secretion system ATPase family protein [K12541]
cydC (VAB027_1859): thiol reductant ABC exporter, CydC subunit [K16012]
cydD (VAB027_1860): thiol reductant ABC exporter, CydD subunit [K16013]
